# Metabolic pathways - Sphingorhabdus sp. SMR4y (part 3 of 8)
KEGG pathway sfla01100
Organism: Sphingorhabdus sp. SMR4y (Prokaryotes > Bacteria > Alphaproteobacteria > Sphingorhabdus)
The steps and any description are KEGG's general ones. This genome's genes are matched to them by orthology.

[Pentose phosphate pathway, non-oxidative phase, fructose-6P => ribose-5P (module M00007, complete in this genome)]
Step 5: D-Ribulose 5-phosphate <=> D-Ribose 5-phosphate. D-Ribose 5-phosphate <=> D-Ribulose 5-phosphate (R01056, EC 5.3.1.6). Catalysed by ribose 5-phosphate isomerase B: ywlF (SPHFLASMR4Y_01265).

[Coenzyme A biosynthesis, pantothenate => CoA (module M00120, complete in this genome)]
Step 1: Pantothenate <=> D-4'-Phosphopantothenate. ATP + Pantothenate <=> ADP + D-4'-Phosphopantothenate (R03018, EC 2.7.1.33). Catalysed by type III pantothenate kinase: coaX (SPHFLASMR4Y_01105).
Step 2: D-4'-Phosphopantothenate <=> (R)-4'-Phosphopantothenoyl-L-cysteine. CTP + D-4'-Phosphopantothenate + L-Cysteine <=> CMP + Diphosphate + (R)-4'-Phosphopantothenoyl-L-cysteine (R04231, EC 6.3.2.5). Catalysed by phosphopantothenoylcysteine decarboxylase / phosphopantothenate---cysteine ligase: coaBC (SPHFLASMR4Y_02750).
Step 3: (R)-4'-Phosphopantothenoyl-L-cysteine <=> Pantetheine 4'-phosphate. (R)-4'-Phosphopantothenoyl-L-cysteine <=> Pantetheine 4'-phosphate + CO2 (R03269, EC 4.1.1.36). Catalysed by phosphopantothenoylcysteine decarboxylase / phosphopantothenate---cysteine ligase: coaBC.
Step 4: Pantetheine 4'-phosphate <=> Dephospho-CoA. ATP + Pantetheine 4'-phosphate <=> Diphosphate + Dephospho-CoA (R03035, EC 2.7.7.3). Catalysed by pantetheine-phosphate adenylyltransferase: coaD (SPHFLASMR4Y_01892).
Step 5: Dephospho-CoA <=> CoA. ATP + Dephospho-CoA <=> ADP + CoA (R00130, EC 2.7.1.24). Catalysed by dephospho-CoA kinase: coaE (SPHFLASMR4Y_02293).

[Biotin biosynthesis, pimeloyl-ACP/CoA => biotin (module M00123, complete in this genome)]
Step 1: Pimeloyl-[acyl-carrier protein] <=> 8-Amino-7-oxononanoate. Pimeloyl-[acyl-carrier protein] + L-Alanine <=> 8-Amino-7-oxononanoate + Acyl-carrier protein + CO2 (R10124, EC 2.3.1.47). Catalysed by 8-amino-7-oxononanoate synthase: bioF (SPHFLASMR4Y_02268).
Step 2: New starting compound: Pimeloyl-CoA <=> 8-Amino-7-oxononanoate. Pimeloyl-CoA + L-Alanine <=> 8-Amino-7-oxononanoate + CoA + CO2 (R03210, EC 2.3.1.47). Catalysed by 8-amino-7-oxononanoate synthase: bioF.
Step 3: 8-Amino-7-oxononanoate <=> 7,8-Diaminononanoate. S-Adenosyl-L-methionine + 8-Amino-7-oxononanoate <=> S-Adenosyl-4-methylthio-2-oxobutanoate + 7,8-Diaminononanoate (R03231, EC 2.6.1.62). Catalysed by adenosylmethionine---8-amino-7-oxononanoate aminotransferase: bioA (SPHFLASMR4Y_02270).
Step 4: 7,8-Diaminononanoate <=> Dethiobiotin. ATP + 7,8-Diaminononanoate + CO2 <=> ADP + Orthophosphate + Dethiobiotin (R03182, EC 6.3.3.3). Catalysed by dethiobiotin synthetase: bioD1 (SPHFLASMR4Y_02269).
Step 5: Dethiobiotin <=> Biotin. Dethiobiotin + Sulfur donor + 2 S-Adenosyl-L-methionine + 2 e- + 2 H+ <=> Biotin + 2 L-Methionine + 2 5'-Deoxyadenosine (R01078, EC 2.8.1.6). Catalysed by biotin synthase: fbiC (SPHFLASMR4Y_00815).

[Molybdenum cofactor biosynthesis, GTP => molybdenum cofactor (module M00880, complete in this genome)]
Step 1: GTP <=> (8S)-3',8-Cyclo-7,8-dihydroguanosine 5'-triphosphate. GTP + S-Adenosyl-L-methionine + Reduced acceptor <=> (8S)-3',8-Cyclo-7,8-dihydroguanosine 5'-triphosphate + 5'-Deoxyadenosine + L-Methionine + Acceptor (R09394, EC 4.1.99.22). Catalysed by GTP 3',8-cyclase: moaA (SPHFLASMR4Y_01052).
Step 2: (8S)-3',8-Cyclo-7,8-dihydroguanosine 5'-triphosphate <=> Precursor Z. (8S)-3',8-Cyclo-7,8-dihydroguanosine 5'-triphosphate + H2O <=> Precursor Z + Diphosphate (R11372, EC 4.6.1.17). Catalysed by cyclic pyranopterin monophosphate synthase: moaC (SPHFLASMR4Y_01089).
Step 3: Precursor Z <=> Molybdopterin. Precursor Z + 2 Thiocarboxy-[sulfur-carrier protein] <=> Molybdopterin + 2 Sulfur-carrier protein (R09395, EC 2.8.1.12). Catalysed by molybdopterin synthase catalytic subunit: moaE (SPHFLASMR4Y_00706).
Step 4: Molybdopterin <=> Adenylated molybdopterin. ATP + Molybdopterin <=> Diphosphate + Adenylated molybdopterin (R09726, EC 2.7.7.75). Catalysed by molybdopterin adenylyltransferase: moaB (SPHFLASMR4Y_01068).
Step 5: Adenylated molybdopterin <=> Molybdoenzyme molybdenum cofactor. Adenylated molybdopterin + Molybdate <=> Molybdoenzyme molybdenum cofactor + AMP + H2O (R09735, EC 2.10.1.1). Catalysed by molybdopterin molybdotransferase: moeA (SPHFLASMR4Y_01090).

[Adenine ribonucleotide biosynthesis, IMP => ADP,ATP (module M00049, complete in this genome)]
Step 1: IMP <=> N6-(1,2-Dicarboxyethyl)-AMP. GTP + IMP + L-Aspartate <=> GDP + Orthophosphate + N6-(1,2-Dicarboxyethyl)-AMP (R01135, EC 6.3.4.4). Catalysed by adenylosuccinate synthase: purA (SPHFLASMR4Y_02065).
Step 2: N6-(1,2-Dicarboxyethyl)-AMP <=> AMP. N6-(1,2-Dicarboxyethyl)-AMP <=> Fumarate + AMP (R01083, EC 4.3.2.2). Catalysed by adenylosuccinate lyase: purB.
Step 3: AMP <=> ADP. ATP + AMP <=> 2 ADP (R00127, EC 2.7.4.3). Catalysed by adenylate kinase: adk (SPHFLASMR4Y_01415).
Step 4: ADP <=> ATP. ATP + NDP <=> ADP + Nucleoside triphosphate (R00331, EC 2.7.4.6). Catalysed by nucleoside-diphosphate kinase: ndk.

[Glycine cleavage system (module M00621, complete in this genome)]
Step 1: Glycine + Lipoylprotein <=> [Protein]-S8-aminomethyldihydrolipoyllysine + CO2 (R03425, EC 1.4.4.2). Catalysed by glycine cleavage system P protein (glycine dehydrogenase) subunit 1: gcvPA (SPHFLASMR4Y_00103); glycine cleavage system P protein (glycine dehydrogenase) subunit 2: gcvPB (SPHFLASMR4Y_00104).
Step 2: [Protein]-S8-aminomethyldihydrolipoyllysine + Tetrahydrofolate <=> Dihydrolipoylprotein + 5,10-Methylenetetrahydrofolate + Ammonia (R04125, EC 2.1.2.10). Catalysed by glycine cleavage system T protein (aminomethyltransferase): gcvT (SPHFLASMR4Y_00101).
Step 3: Dihydrolipoylprotein <=> Lipoylprotein. Dihydrolipoylprotein + NAD+ <=> Lipoylprotein + NADH + H+ (R03815, EC 1.8.1.4). Catalysed by dihydrolipoyl dehydrogenase: lpd, gltD, pdhD.
Step 4: From the substrate of step 2: Glycine + Tetrahydrofolate <=> Ammonia + 5,10-Methylenetetrahydrofolate. Glycine + Tetrahydrofolate + NAD+ <=> 5,10-Methylenetetrahydrofolate + Ammonia + CO2 + NADH + H+ (R01221, EC 1.4.1.27). Catalysed by glycine cleavage system P protein (glycine dehydrogenase) subunit 1: gcvPA; glycine cleavage system P protein (glycine dehydrogenase) subunit 2: gcvPB; dihydrolipoyl dehydrogenase: lpd, gltD, pdhD; glycine cleavage system T protein (aminomethyltransferase): gcvT; glycine cleavage system H protein: gcvH (SPHFLASMR4Y_00102).

[Leucine biosynthesis, 2-oxoisovalerate => 2-oxoisocaproate (module M00432, complete in this genome)]
Step 1: 3-Methyl-2-oxobutanoic acid + Acetyl-CoA <=> alpha-Isopropylmalate. alpha-Isopropylmalate + CoA <=> Acetyl-CoA + 3-Methyl-2-oxobutanoic acid + H2O (R01213, EC 2.3.3.13). Catalysed by 2-isopropylmalate synthase: leuA (SPHFLASMR4Y_00914).
Step 2: alpha-Isopropylmalate => (2R,3S)-3-Isopropylmalate. alpha-Isopropylmalate <=> 2-Isopropylmaleate + H2O (R03968, EC 4.2.1.33). Catalysed by 3-isopropylmalate/(R)-2-methylmalate dehydratase large subunit: leuC (SPHFLASMR4Y_02107), leuC (SPHFLASMR4Y_02610), leuC (SPHFLASMR4Y_03227); 3-isopropylmalate/(R)-2-methylmalate dehydratase small subunit: leuD (SPHFLASMR4Y_02106), leuD1 (SPHFLASMR4Y_02609), leuD (SPHFLASMR4Y_03229). Then: (2R,3S)-3-Isopropylmalate <=> 2-Isopropylmaleate + H2O (R04001, EC 4.2.1.33). Catalysed by 3-isopropylmalate/(R)-2-methylmalate dehydratase large subunit: leuC; 3-isopropylmalate/(R)-2-methylmalate dehydratase small subunit: leuD, leuD1.
Step 3: (2R,3S)-3-Isopropylmalate <=> 4-Methyl-2-oxopentanoate. (2R,3S)-3-Isopropylmalate + NAD+ <=> (2S)-2-Isopropyl-3-oxosuccinate + NADH + H+ (R04426, EC 1.1.1.85). Catalysed by 3-isopropylmalate dehydrogenase: leuB (SPHFLASMR4Y_01180). Then: 4-Methyl-2-oxopentanoate + CO2 <=> (2S)-2-Isopropyl-3-oxosuccinate (R01652). Non-enzymatic.

[Fatty acid biosynthesis, initiation (module M00082, complete in this genome)]
Step 1: Acetyl-CoA <=> Malonyl-CoA. ATP + Acetyl-CoA + HCO3- <=> ADP + Orthophosphate + Malonyl-CoA (R00742, EC 6.4.1.2). Catalysed by acetyl-CoA carboxylase, biotin carboxylase subunit: purT (SPHFLASMR4Y_02641); acetyl-CoA carboxylase carboxyl transferase subunit alpha: accA (SPHFLASMR4Y_00197); acetyl-CoA carboxylase carboxyl transferase subunit beta: accD (SPHFLASMR4Y_01206); acetyl-CoA carboxylase biotin carboxyl carrier protein: accB (SPHFLASMR4Y_02642).
Step 2: Malonyl-CoA <=> Malonyl-[acyl-carrier protein]. Malonyl-CoA + Acyl-carrier protein <=> CoA + Malonyl-[acyl-carrier protein] (R01626, EC 2.3.1.39). Catalysed by [acyl-carrier-protein] S-malonyltransferase: fabD (SPHFLASMR4Y_00921).
Step 3: From the substrate of step 1: Acetyl-CoA <=> Acetyl-[acyl-carrier protein]. Reaction R01624. No gene is listed for this step.
Step 4: Acetyl-[acyl-carrier protein] + Malonyl-[acyl-carrier protein] <=> Acetoacetyl-[acp]. Reaction R04355 (fabF), as in step 1 of module M00083.
* Alternative to steps 3-4: Acetyl-CoA + Malonyl-[acyl-carrier protein] <=> Acetoacetyl-[acp]. Acetyl-CoA + Malonyl-[acyl-carrier protein] <=> Acetoacetyl-[acp] + CoA + CO2 (R10707, EC 2.3.1.180). Catalysed by 3-oxoacyl-[acyl-carrier-protein] synthase III: fabH (SPHFLASMR4Y_02784).

[Lipoic acid biosynthesis, plants and bacteria, octanoyl-ACP => dihydrolipoyl-E2/H (module M00881, complete in this genome)]
Step 1: Octanoyl-[acp] <=> [Lipoyl-carrier protein E2]-N6-octanoyl-L-lysine. Octanoyl-[acp] + Lipoyl-carrier protein E2 <=> [Lipoyl-carrier protein E2]-N6-octanoyl-L-lysine + Acyl-carrier protein (R12427, EC 2.3.1.181). Catalysed by lipoyl(octanoyl) transferase: lipB (SPHFLASMR4Y_00737).
Step 2: [Lipoyl-carrier protein E2]-N6-octanoyl-L-lysine <=> Enzyme N6-(dihydrolipoyl)lysine. [Lipoyl-carrier protein E2]-N6-octanoyl-L-lysine + [Fe-S] cluster scaffold protein carrying a [4Fe-4S]2+ cluster + 2 S-Adenosyl-L-methionine + 2 Reduced [2Fe-2S] ferredoxin + 8 H+ <=> Enzyme N6-(dihydrolipoyl)lysine + [Fe-S] cluster scaffold protein + 2 Hydrogen sulfide + 4 Fe2+ + 2 L-Methionine + 2 5'-Deoxyadenosine + 2 Oxidized [2Fe-2S] ferredoxin (R12423, EC 2.8.1.8). Catalysed by lipoyl synthase: lipA (SPHFLASMR4Y_00762).
Step 3: From the substrate of step 1: Octanoyl-[acp] <=> [Glycine cleavage system H]-N6-octanoyl-L-lysine. Octanoyl-[acp] + Glycine cleavage system H <=> [Glycine cleavage system H]-N6-octanoyl-L-lysine + Acyl-carrier protein (R12428, EC 2.3.1.181). Catalysed by lipoyl(octanoyl) transferase: lipB.
Step 4: [Glycine cleavage system H]-N6-octanoyl-L-lysine <=> Dihydrolipoylprotein. [Glycine cleavage system H]-N6-octanoyl-L-lysine + [Fe-S] cluster scaffold protein carrying a [4Fe-4S]2+ cluster + 2 S-Adenosyl-L-methionine + 2 Reduced [2Fe-2S] ferredoxin + 8 H+ <=> Dihydrolipoylprotein + [Fe-S] cluster scaffold protein + 2 Hydrogen sulfide + 4 Fe2+ + 2 L-Methionine + 2 5'-Deoxyadenosine + 2 Oxidized [2Fe-2S] ferredoxin (R12424, EC 2.8.1.8). Catalysed by lipoyl synthase: lipA.

[UDP-L-FucNAc biosynthesis, UDP-GlcNAc => UDP-L-FucNAc (module M00923, complete in this genome)]
Step 1: UDP-N-acetyl-alpha-D-glucosamine <=> UDP-2-acetamido-2,6-dideoxy-beta-L-arabino-hexos-4-ulose. UDP-N-acetyl-alpha-D-glucosamine <=> UDP-2-acetamido-2,6-dideoxy-beta-L-arabino-hexos-4-ulose + H2O (R09697, EC 4.2.1.115). Catalysed by UDP-N-acetylglucosamine 4,6-dehydratase: capD (SPHFLASMR4Y_02429).
Step 2: UDP-2-acetamido-2,6-dideoxy-beta-L-arabino-hexos-4-ulose <=> UDP-2-acetamido-2,6-dideoxy-beta-L-lyxo-4-hexulose (R12553, EC 1.1.1.367). Catalysed by UDP-2-acetamido-2,6-beta-L-arabino-hexul-4-ose reductase: wbjC (SPHFLASMR4Y_02428).
Step 3: UDP-2-acetamido-2,6-dideoxy-beta-L-lyxo-4-hexulose <=> UDP-2-acetamido-2,6-dideoxy-beta-L-talose. UDP-2-acetamido-2,6-dideoxy-beta-L-lyxo-4-hexulose + NADPH + H+ <=> UDP-2-acetamido-2,6-dideoxy-beta-L-talose + NADP+ (R12552, EC 1.1.1.367). Catalysed by UDP-2-acetamido-2,6-beta-L-arabino-hexul-4-ose reductase: wbjC.
Step 4: UDP-2-acetamido-2,6-dideoxy-beta-L-talose <=> UDP-N-acetyl-beta-L-fucosamine (R10676, EC 5.1.3.28). Catalysed by UDP-N-acetyl-L-fucosamine synthase: wbpI (SPHFLASMR4Y_02426).

[Zeaxanthin biosynthesis, lycopene => beta-carotene => zeaxanthin (module M01045, complete in this genome)]
Step 1: Lycopene <=> gamma-Carotene (R05341, EC 5.5.1.19). Catalysed by lycopene beta-cyclase: SPHFLASMR4Y_00465.
Step 2: gamma-Carotene <=> beta-Carotene (R03824, EC 5.5.1.19). Catalysed by lycopene beta-cyclase: SPHFLASMR4Y_00465.
Step 3: beta-Carotene => beta-Cryptoxanthin. beta-Carotene + 2 Reduced ferredoxin + H+ + Oxygen <=> beta-Cryptoxanthin + 2 Oxidized ferredoxin + H2O (R07558, EC 1.14.15.24). Catalysed by beta-carotene 3-hydroxylase: SPHFLASMR4Y_03225.
Step 4: beta-Cryptoxanthin => Zeaxanthin. beta-Cryptoxanthin + 2 Reduced ferredoxin + H+ + Oxygen <=> Zeaxanthin + 2 Oxidized ferredoxin + H2O (R07559, EC 1.14.15.24). Catalysed by beta-carotene 3-hydroxylase: SPHFLASMR4Y_03225.

[Serine biosynthesis, glycerate-3P => serine (module M00020, complete in this genome)]
Step 1: 3-Phospho-D-glycerate <=> 3-Phosphonooxypyruvate. 3-Phospho-D-glycerate + NAD+ <=> 3-Phosphonooxypyruvate + NADH + H+ (R01513, EC 1.1.1.95). Catalysed by D-3-phosphoglycerate dehydrogenase / 2-oxoglutarate reductase: serA (SPHFLASMR4Y_02063).
Step 2: 3-Phosphonooxypyruvate <=> O-Phospho-L-serine. O-Phospho-L-serine + 2-Oxoglutarate <=> 3-Phosphonooxypyruvate + L-Glutamate (R04173, EC 2.6.1.52). Catalysed by phosphoserine aminotransferase: serC (SPHFLASMR4Y_02062).
Step 3: O-Phospho-L-serine <=> L-Serine. O-Phospho-L-serine + H2O <=> L-Serine + Orthophosphate (R00582, EC 3.1.3.3). Catalysed by phosphoserine phosphatase: serB (SPHFLASMR4Y_00909).

[Proline biosynthesis, glutamate => proline (module M00015, complete in this genome)]
Step 1: L-Glutamate <=> L-Glutamyl 5-phosphate. ATP + L-Glutamate <=> ADP + L-Glutamyl 5-phosphate (R00239, EC 2.7.2.11). Catalysed by glutamate 5-kinase: proB (SPHFLASMR4Y_01644), proB (SPHFLASMR4Y_01862).
Step 2: L-Glutamyl 5-phosphate <=> L-Glutamate 5-semialdehyde. L-Glutamate 5-semialdehyde + Orthophosphate + NADP+ <=> L-Glutamyl 5-phosphate + NADPH + H+ (R03313, EC 1.2.1.41). Catalysed by glutamate-5-semialdehyde dehydrogenase: proA (SPHFLASMR4Y_02511).
Step 3: L-Glutamate 5-semialdehyde <=> (S)-1-Pyrroline-5-carboxylate. L-Glutamate 5-semialdehyde <=> (S)-1-Pyrroline-5-carboxylate + H2O (R03314). Non-enzymatic.
Step 4: (S)-1-Pyrroline-5-carboxylate <=> L-Proline. L-Proline + NADP+ <=> (S)-1-Pyrroline-5-carboxylate + NADPH + H+ (R01251, EC 1.5.1.2). Catalysed by pyrroline-5-carboxylate reductase: proC (SPHFLASMR4Y_01645).

[Acylglycerol degradation (module M00098, complete in this genome)]
Step 1: Triacylglycerol <=> 1,2-Diacyl-sn-glycerol. Triacylglycerol + H2O <=> 1,2-Diacyl-sn-glycerol + Fatty acid (R02250, EC 3.1.1.3). Catalysed by TAG lipase / steryl ester hydrolase / phospholipase A2 / LPA acyltransferase: SPHFLASMR4Y_01153.
Step 2: 1,2-Diacyl-sn-glycerol <=> 1-Acylglycerol. 1,2-Diacyl-sn-glycerol + H2O <=> 1-Acylglycerol + Fatty acid (R02687, EC 3.1.1.3). Catalysed by TAG lipase / steryl ester hydrolase / phospholipase A2 / LPA acyltransferase: SPHFLASMR4Y_01153.
Step 3: 1-Acylglycerol <=> Glycerol. 1-Acylglycerol + H2O <=> Glycerol + Fatty acid (R01351, EC 3.1.1.23). Catalysed by acylglycerol lipase: ytpA (SPHFLASMR4Y_01152).

[Propanoyl-CoA metabolism, propanoyl-CoA => succinyl-CoA (module M00741, complete in this genome)]
Step 1: Propanoyl-CoA <=> (S)-Methylmalonyl-CoA. ATP + Propanoyl-CoA + HCO3- <=> ADP + Orthophosphate + (S)-Methylmalonyl-CoA (R01859, EC 6.4.1.3). Catalysed by propionyl-CoA carboxylase alpha subunit: accA1 (SPHFLASMR4Y_00814); propionyl-CoA carboxylase beta subunit: pccB (SPHFLASMR4Y_00820).
Step 2: (S)-Methylmalonyl-CoA <=> (R)-Methylmalonyl-CoA. (R)-Methylmalonyl-CoA <=> (S)-Methylmalonyl-CoA (R02765, EC 5.1.99.1). Catalysed by methylmalonyl-CoA/ethylmalonyl-CoA epimerase: cetB (SPHFLASMR4Y_00818).
Step 3: (R)-Methylmalonyl-CoA <=> Succinyl-CoA (R00833, EC 5.4.99.2). Catalysed by methylmalonyl-CoA mutase: scpA (SPHFLASMR4Y_00816).

[Assimilatory nitrate reduction, nitrate => ammonia (module M00531, complete in this genome)]
Step 1: Nitrate <=> Nitrite. Nitrite + Acceptor + H2O <=> Nitrate + Reduced acceptor (R00798, EC 1.7.99.-). Catalysed by assimilatory nitrate reductase catalytic subunit: nasA (SPHFLASMR4Y_02546).
Step 2: Nitrite <=> Ammonia. Ammonia + 3 NAD+ + 2 H2O <=> Nitrite + 3 NADH + 3 H+ (R00787, EC 1.7.1.4). Catalysed by nitrite reductase [NAD(P)H] small subunit: nasE (SPHFLASMR4Y_02545); nitrite reductase [NAD(P)H] large subunit: nasD (SPHFLASMR4Y_02544). Alternatively: Ammonia + 3 NADP+ + 2 H2O <=> Nitrite + 3 NADPH + 3 H+ (R00789, EC 1.7.1.4). Catalysed by nitrite reductase [NAD(P)H] small subunit: nasE; nitrite reductase [NAD(P)H] large subunit: nasD.

[Pyruvate oxidation, pyruvate => acetyl-CoA (module M00307, complete in this genome)]
Step 1: Pyruvate + Thiamin diphosphate => 2-(alpha-Hydroxyethyl)thiamine diphosphate. Pyruvate + Thiamin diphosphate <=> 2-(alpha-Hydroxyethyl)thiamine diphosphate + CO2 (R00014, EC 1.2.4.1, 2.2.1.6). Catalysed by pyruvate dehydrogenase E1 component subunit alpha: acoA (SPHFLASMR4Y_01023); pyruvate dehydrogenase E1 component subunit beta: bfmBAB (SPHFLASMR4Y_01022); acetolactate synthase I/II/III large subunit: alsS, ilvI, ilvB; acetolactate synthase I/III small subunit: ilvH.
Step 2: 2-(alpha-Hydroxyethyl)thiamine diphosphate + Enzyme N6-(lipoyl)lysine <=> [Dihydrolipoyllysine-residue acetyltransferase] S-acetyldihydrolipoyllysine + Thiamin diphosphate (R03270, EC 1.2.4.1). Catalysed by pyruvate dehydrogenase E1 component subunit alpha: acoA; pyruvate dehydrogenase E1 component subunit beta: bfmBAB.
Step 3: [Dihydrolipoyllysine-residue acetyltransferase] S-acetyldihydrolipoyllysine => Acetyl-CoA + Enzyme N6-(dihydrolipoyl)lysine. Acetyl-CoA + Enzyme N6-(dihydrolipoyl)lysine <=> CoA + [Dihydrolipoyllysine-residue acetyltransferase] S-acetyldihydrolipoyllysine (R02569, EC 2.3.1.12). Catalysed by pyruvate dehydrogenase E2 component (dihydrolipoyllysine-residue acetyltransferase): pdhC (SPHFLASMR4Y_00806).
* Alternative to steps 1-3: Pyruvate <=> Acetyl-CoA. Pyruvate + CoA + NAD+ <=> Acetyl-CoA + CO2 + NADH + H+ (R00209, EC 1.2.1.104). Catalysed by pyruvate dehydrogenase E1 component subunit alpha: acoA; pyruvate dehydrogenase E1 component subunit beta: bfmBAB; dihydrolipoyl dehydrogenase: lpd, gltD, pdhD; pyruvate dehydrogenase E2 component (dihydrolipoyllysine-residue acetyltransferase): pdhC. Alternatively: 2 Reduced ferredoxin + Acetyl-CoA + CO2 + 2 H+ <=> 2 Oxidized ferredoxin + Pyruvate + CoA (R01196, EC 1.2.7.11). Catalysed by 2-oxoglutarate/2-oxoacid ferredoxin oxidoreductase subunit alpha: korA; 2-oxoglutarate/2-oxoacid ferredoxin oxidoreductase subunit beta: korB.
Step 4: Enzyme N6-(dihydrolipoyl)lysine <=> Enzyme N6-(lipoyl)lysine. Reaction R07618 (lpd, gltD, pdhD), as in step 6 of module M00009.

[Phosphatidylethanolamine (PE) biosynthesis, PA => PS => PE (module M00093, complete in this genome)]
Step 1: Phosphatidate <=> CDP-diacylglycerol. CTP + Phosphatidate <=> Diphosphate + CDP-diacylglycerol (R01799, EC 2.7.7.41). Catalysed by phosphatidate cytidylyltransferase: cdsA (SPHFLASMR4Y_01294).
Step 2: CDP-diacylglycerol <=> Phosphatidylserine. CDP-diacylglycerol + L-Serine <=> CMP + Phosphatidylserine (R01800, EC 2.7.8.8). Catalysed by CDP-diacylglycerol---serine O-phosphatidyltransferase: SPHFLASMR4Y_01303.
Step 3: Phosphatidylserine <=> Phosphatidylethanolamine. Phosphatidylserine <=> Phosphatidylethanolamine + CO2 (R02055, EC 4.1.1.65). Catalysed by phosphatidylserine decarboxylase: psd (SPHFLASMR4Y_01304).

[Arginine biosynthesis, ornithine => arginine (module M00844, complete in this genome)]
Step 1: Carbamoyl phosphate + L-Ornithine <=> L-Citrulline. Carbamoyl phosphate + L-Ornithine <=> Orthophosphate + L-Citrulline (R01398, EC 2.1.3.3). Catalysed by ornithine carbamoyltransferase: pyrB (SPHFLASMR4Y_00731).
Step 2: L-Citrulline + L-Aspartate <=> N-(L-Arginino)succinate. ATP + L-Citrulline + L-Aspartate <=> AMP + Diphosphate + N-(L-Arginino)succinate (R01954, EC 6.3.4.5). Catalysed by argininosuccinate synthase: argG (SPHFLASMR4Y_00583).
Step 3: N-(L-Arginino)succinate <=> L-Arginine + Fumarate. N-(L-Arginino)succinate <=> Fumarate + L-Arginine (R01086, EC 4.3.2.1). Catalysed by argininosuccinate lyase: fumC (SPHFLASMR4Y_02762).

[GDP-Man biosynthesis, Fru-6P => GDP-Man (module M01000, complete in this genome)]
Step 1: D-Fructose 6-phosphate <=> D-Mannose 6-phosphate. D-Mannose 6-phosphate <=> D-Fructose 6-phosphate (R00772, EC 5.3.1.8). Catalysed by mannose-6-phosphate isomerase: manA (SPHFLASMR4Y_00283).
Step 2: D-Mannose 6-phosphate <=> D-Mannose 1-phosphate (R01818, EC 5.4.2.8). Catalysed by phosphomannomutase: algC (SPHFLASMR4Y_02253).
Step 3: D-Mannose 1-phosphate <=> GDP-mannose. GTP + D-Mannose 1-phosphate <=> Diphosphate + GDP-mannose (R00885, EC 2.7.7.13). Catalysed by mannose-1-phosphate guanylyltransferase: cpsB (SPHFLASMR4Y_00282).

[Cysteine biosynthesis, serine => cysteine (module M00021, complete in this genome)]
Step 1: L-Serine <=> O-Acetyl-L-serine. L-Serine + Acetyl-CoA <=> O-Acetyl-L-serine + CoA (R00586, EC 2.3.1.30). Catalysed by serine O-acetyltransferase: cysE (SPHFLASMR4Y_00708).
Step 2: O-Acetyl-L-serine + Hydrogen sulfide <=> L-Cysteine. O-Acetyl-L-serine + Hydrogen sulfide <=> L-Cysteine + Acetate (R00897, EC 2.5.1.47). Catalysed by cysteine synthase: cysK (SPHFLASMR4Y_00077), cysK (SPHFLASMR4Y_01221), cysK (SPHFLASMR4Y_02686).

[Glutathione biosynthesis, glutamate => glutathione (module M00118, complete in this genome)]
Step 1: L-Glutamate <=> gamma-L-Glutamyl-L-cysteine. ATP + L-Glutamate + L-Cysteine <=> ADP + Orthophosphate + gamma-L-Glutamyl-L-cysteine (R00894, EC 6.3.2.2). Catalysed by glutamate---cysteine ligase: egtA (SPHFLASMR4Y_02806).
Step 2: gamma-L-Glutamyl-L-cysteine <=> Glutathione. ATP + gamma-L-Glutamyl-L-cysteine + Glycine <=> ADP + Orthophosphate + Glutathione (R00497, EC 6.3.2.3). Catalysed by glutathione synthase: gshB (SPHFLASMR4Y_00148).

[CAM (Crassulacean acid metabolism), light (module M00169, complete in this genome)]
Step 1: (S)-Malate <=> Pyruvate + CO2. (S)-Malate + NADP+ <=> Pyruvate + CO2 + NADPH + H+ (R00216, EC 1.1.1.40). Catalysed by malate dehydrogenase (oxaloacetate-decarboxylating)(NADP+): tme (SPHFLASMR4Y_01578).
Step 2: Pyruvate <=> Phosphoenolpyruvate. ATP + Pyruvate + Orthophosphate <=> AMP + Phosphoenolpyruvate + Diphosphate (R00206, EC 2.7.9.1). Catalysed by pyruvate, orthophosphate dikinase: ppdK (SPHFLASMR4Y_00930).

[Proline degradation, proline => glutamate (module M00970, complete in this genome)]
Step 1: L-Proline <=> (S)-1-Pyrroline-5-carboxylate. L-Proline + Quinone <=> (S)-1-Pyrroline-5-carboxylate + Hydroquinone (R01253, EC 1.5.5.2). Catalysed by RHH-type transcriptional regulator, proline utilization regulon repressor / proline dehydrogenase / delta 1-pyrroline-5-carboxylate dehydrogenase: putA (SPHFLASMR4Y_01333).
Step 2: (S)-1-Pyrroline-5-carboxylate <=> L-Glutamate 5-semialdehyde. L-Glutamate 5-semialdehyde <=> (S)-1-Pyrroline-5-carboxylate + H2O (R03314). Non-enzymatic.
Step 3: L-Glutamate 5-semialdehyde <=> L-Glutamate. L-Glutamate 5-semialdehyde + NADP+ + H2O <=> L-Glutamate + NADPH + H+ (R13148, EC 1.2.1.88). Catalysed by RHH-type transcriptional regulator, proline utilization regulon repressor / proline dehydrogenase / delta 1-pyrroline-5-carboxylate dehydrogenase: putA.

[UDP-GlcA/GalA biosynthesis, UDP-Glc => UDP-GlcA => UDP-GalA (module M00999, complete in this genome)]
Step 1: UDP-glucose <=> UDP-glucuronate. UDP-glucose + H2O + 2 NAD+ <=> UDP-glucuronate + 2 NADH + 2 H+ (R00286, EC 1.1.1.22). Catalysed by UDPglucose 6-dehydrogenase: rkpK (SPHFLASMR4Y_02444).
Step 2: UDP-glucuronate <=> UDP-D-galacturonate (R01385, EC 5.1.3.6). Catalysed by UDP-glucuronate 4-epimerase: wbgU (SPHFLASMR4Y_02443).

[UDP-ManNAcA biosynthesis, UDP-GlcNAc => UDP-ManNAcA (module M01014, complete in this genome)]
Step 1: UDP-N-acetyl-alpha-D-glucosamine <=> UDP-N-acetyl-D-mannosamine (R00420, EC 5.1.3.14). Catalysed by UDP-N-acetylglucosamine 2-epimerase (non-hydrolysing): wecB (SPHFLASMR4Y_00280), wbpI.
Step 2: UDP-N-acetyl-D-mannosamine <=> UDP-N-acetyl-D-mannosaminouronate. UDP-N-acetyl-D-mannosamine + 2 NAD+ + H2O <=> UDP-N-acetyl-D-mannosaminouronate + 2 NADH + 2 H+ (R03317, EC 1.1.1.336). Catalysed by UDP-N-acetyl-D-mannosaminuronic acid dehydrogenase: wecC (SPHFLASMR4Y_00279).

[Reductive pentose phosphate cycle (Calvin cycle) (module M00165, partly present)]
Step 1: CO2 + D-Ribulose 1,5-bisphosphate <=> 3-Phospho-D-glycerate. Reaction R00024. No gene is listed for this step.
Step 2: 3-Phospho-D-glycerate <=> 3-Phospho-D-glyceroyl phosphate. Reaction R01512 (pgk), as in step 4 of module M00003.
Step 3: 3-Phospho-D-glyceroyl phosphate <=> D-Glyceraldehyde 3-phosphate. Reaction R01061 (gapA), as in step 5 of module M00003.
Step 4: D-Glyceraldehyde 3-phosphate <=> Glycerone phosphate. Reaction R01015 (tpiA), as in step 6 of module M00003.
Step 5: D-Glyceraldehyde 3-phosphate + Glycerone phosphate <=> D-Fructose 1,6-bisphosphate. Reaction R01068 (fda), as in step 7 of module M00003.
Step 6: D-Fructose 1,6-bisphosphate <=> D-Fructose 6-phosphate. Reaction R00762 (glpX), as in step 8 of module M00003.
Step 7: D-Fructose 6-phosphate + D-Glyceraldehyde 3-phosphate <=> D-Erythrose 4-phosphate + D-Xylulose 5-phosphate. Reaction R01067 (tktA), as in step 1 of module M00007.
Step 8: D-Erythrose 4-phosphate + Glycerone phosphate <=> Sedoheptulose 1,7-bisphosphate. Sedoheptulose 1,7-bisphosphate <=> Glycerone phosphate + D-Erythrose 4-phosphate (R01829, EC 4.1.2.13). Catalysed by fructose-bisphosphate aldolase, class I: fda.
Step 9: From the product of step 7: D-Erythrose 4-phosphate + D-Fructose 6-phosphate <=> Sedoheptulose 7-phosphate + D-Glyceraldehyde 3-phosphate. Reaction R08575 (tal), as in step 2 of module M00007.
Step 10: From the product of step 8: Sedoheptulose 1,7-bisphosphate <=> Sedoheptulose 7-phosphate. Sedoheptulose 1,7-bisphosphate + H2O <=> Sedoheptulose 7-phosphate + Orthophosphate (R01845, EC 3.1.3.11, 3.1.3.37). Catalysed by fructose-1,6-bisphosphatase II / sedoheptulose-1,7-bisphosphatase: glpX.
Step 11: Sedoheptulose 7-phosphate + D-Glyceraldehyde 3-phosphate <=> D-Ribose 5-phosphate + D-Xylulose 5-phosphate. Reaction R01641 (tktA), as in step 3 of module M00007.
Step 12: D-Ribose 5-phosphate <=> D-Ribulose 5-phosphate. Reaction R01056 (ywlF), as in step 5 of module M00007.
Step 13: From the product of step 11: D-Xylulose 5-phosphate <=> D-Ribulose 5-phosphate. Reaction R01529 (rpe), as in step 4 of module M00007.
Step 14: D-Ribulose 5-phosphate <=> D-Ribulose 1,5-bisphosphate. Reaction R01523. No gene is listed for this step.

[Glycolysis (Embden-Meyerhof pathway), glucose => pyruvate (module M00001, partly present)]
Step 1: alpha-D-Glucose <=> alpha-D-Glucose 6-phosphate. Reaction R01786 or R02189 or R09085. No gene is listed for this step.
Step 2: alpha-D-Glucose 6-phosphate <=> D-Fructose 6-phosphate (R13199, EC 5.3.1.9). Catalysed by glucose-6-phosphate isomerase: pgi (SPHFLASMR4Y_00822).
Step 3: D-Fructose 6-phosphate <=> D-Fructose 1,6-bisphosphate. ATP + D-Fructose 6-phosphate <=> ADP + D-Fructose 1,6-bisphosphate (R00756, EC 2.7.1.11). Catalysed by ATP-dependent phosphofructokinase / diphosphate-dependent phosphofructokinase: pfp (SPHFLASMR4Y_01199).
Step 4: D-Fructose 1,6-bisphosphate <=> Glycerone phosphate + D-Glyceraldehyde 3-phosphate. Reaction R01068 (fda), as in step 7 of module M00003.
Step 5: Glycerone phosphate <=> D-Glyceraldehyde 3-phosphate. Reaction R01015 (tpiA), as in step 6 of module M00003.
Step 6: D-Glyceraldehyde 3-phosphate <=> 3-Phospho-D-glyceroyl phosphate. Reaction R01061 (gapA), as in step 5 of module M00003.
Step 7: 3-Phospho-D-glyceroyl phosphate <=> 3-Phospho-D-glycerate. Reaction R01512 (pgk), as in step 4 of module M00003.
Step 8: 3-Phospho-D-glycerate <=> 2-Phospho-D-glycerate. Reaction R01518 (gpmA), as in step 3 of module M00003.
Step 9: 2-Phospho-D-glycerate <=> Phosphoenolpyruvate. Reaction R00658 (eno), as in step 2 of module M00003.
Step 10: Phosphoenolpyruvate <=> Pyruvate. ATP + Pyruvate <=> ADP + Phosphoenolpyruvate (R00200, EC 2.7.1.40). Catalysed by pyruvate kinase: ttuE (SPHFLASMR4Y_02219).

[Riboflavin biosynthesis, plants and bacteria, GTP => riboflavin/FMN/FAD (module M00125, partly present)]
Step 1: GTP <=> 2,5-Diamino-6-(5-phospho-D-ribosylamino)pyrimidin-4(3H)-one. GTP + 4 H2O <=> Formate + 2,5-Diamino-6-(5-phospho-D-ribosylamino)pyrimidin-4(3H)-one + 2 Orthophosphate (R00425, EC 3.5.4.25). Catalysed by GTP cyclohydrolase II: ribA (SPHFLASMR4Y_03341); 3,4-dihydroxy 2-butanone 4-phosphate synthase / GTP cyclohydrolase II: ribBA (SPHFLASMR4Y_02699).
Step 2: 2,5-Diamino-6-(5-phospho-D-ribosylamino)pyrimidin-4(3H)-one <=> 5-Amino-6-(5'-phosphoribosylamino)uracil. 2,5-Diamino-6-(5-phospho-D-ribosylamino)pyrimidin-4(3H)-one + H2O <=> 5-Amino-6-(5'-phosphoribosylamino)uracil + Ammonia (R03459, EC 3.5.4.26). Catalysed by diaminohydroxyphosphoribosylaminopyrimidine deaminase / 5-amino-6-(5-phosphoribosylamino)uracil reductase: ribD (SPHFLASMR4Y_02414).
Step 3: 5-Amino-6-(5'-phosphoribosylamino)uracil <=> 5-Amino-6-(5'-phospho-D-ribitylamino)uracil. 5-Amino-6-(5'-phospho-D-ribitylamino)uracil + NADP+ <=> 5-Amino-6-(5'-phosphoribosylamino)uracil + NADPH + H+ (R03458, EC 1.1.1.193). Catalysed by diaminohydroxyphosphoribosylaminopyrimidine deaminase / 5-amino-6-(5-phosphoribosylamino)uracil reductase: ribD.
Step 4: 5-Amino-6-(5'-phospho-D-ribitylamino)uracil <=> 5-Amino-6-(1-D-ribitylamino)uracil. Reaction R07280. No gene is listed for this step.
Step 5: New starting compound: D-Ribulose 5-phosphate <=> L-3,4-Dihydroxybutan-2-one 4-phosphate. D-Ribulose 5-phosphate <=> L-3,4-Dihydroxybutan-2-one 4-phosphate + Formate (R07281, EC 4.1.99.12). Catalysed by 3,4-dihydroxy 2-butanone 4-phosphate synthase / GTP cyclohydrolase II: ribBA.
Step 6: 5-Amino-6-(1-D-ribitylamino)uracil + L-3,4-Dihydroxybutan-2-one 4-phosphate <=> 6,7-Dimethyl-8-(D-ribityl)lumazine. 5-Amino-6-(1-D-ribitylamino)uracil + L-3,4-Dihydroxybutan-2-one 4-phosphate <=> 6,7-Dimethyl-8-(D-ribityl)lumazine + 2 H2O + Orthophosphate (R04457, EC 2.5.1.78). Catalysed by 6,7-dimethyl-8-ribityllumazine synthase: ribH1 (SPHFLASMR4Y_02698).
